Path2Models BMID000000142004: Pantothenate and CoA biosynthesis
Organism: Mycobacterium leprae (strain TN)
18 reactions and 17 genes.
The model assigns no subsystems; reactions are grouped by the KEGG pathway of their KEGG reaction, so a group may be only a fragment of its pathway. Arrows are two-way because the pipeline did not curate directions.

1. pyruvate:pyruvate acetaldehydetransferase (decarboxylating) (MNXR392_i), EC 2.2.1.6, 4.1.3.18
   H(+) + 2 pyruvate ⇌ CO(2) + 2-acetyllactate  (intracellular)
   Genes: ML0354 or ML1695 or ML1696 or ML2083

2. 2,3-Dihydroxy-3-methylbutanoate:NADP+ oxidoreductase (isomerizing) (MNXR3145_i), EC 1.1.1.86
   H(+) + 2-acetyllactate + NADPH ⇌ NADP(+) + 2,3-dihydroxy-3-methylbutanoate  (intracellular)
   Genes: ML1694

3. 2,3-Dihydroxy-3-methylbutanoate hydro-lyase (MNXR1535_i), EC 4.2.1.9
   2,3-dihydroxy-3-methylbutanoate ⇌ H2O + 3-methyl-2-oxobutanoate  (intracellular)
   Genes: ML2608

4. L-Valine:2-oxoglutarate aminotransferase (MNXR32586_i), EC 2.6.1.42, 2.6.1.6
   3-methyl-2-oxobutanoate + L-glutamate ⇌ L-valine zwitterion + 2-oxoglutarate  (intracellular)
   Genes: ML0866 or ML2502

5. 5,10-Methylenetetrahydrofolate:3-methyl-2-oxobutanoate hydroxymethyltransferase (MNXR3626_i), EC 2.1.2.11
   (6R)-5,10-methylenetetrahydrofolate + H2O + 3-methyl-2-oxobutanoate ⇌ (6S)-5,6,7,8-tetrahydrofolate + 2-dehydropantoate  (intracellular)
   Genes: ML1635

6. L-aspartate 1-carboxy-lyase (beta-alanine-forming) (MNXR855_i), EC 4.1.1.11, 4.1.1.15
   H(+) + L-aspartate(1-) ⇌ CO(2) + beta-alanine zwitterion  (intracellular)
   Genes: ML0231

7. (R)-Pantoate:beta-alanine ligase (AMP-forming) (MNXR4088_i), EC 6.3.2.1
   H(+) + diphosphate(3-) + AMP + (R)-pantothenate ⇌ beta-alanine zwitterion + ATP + (R)-pantoate  (intracellular)
   Genes: ML0230

8. Pantothenate amidohydrolase (MNXR6078_i), EC 3.5.1.22
   H2O + (R)-pantothenate ⇌ beta-alanine zwitterion + (R)-pantoate  (intracellular)
   Genes: ML0230

9. N-[(R)-4'-Phosphopantothenoyl]-L-cysteine carboxy-lyase (MNXR4382_i), EC 4.1.1.36
   H(+) + N-[(R)-4-phosphonatopantothenoyl]-L-cysteinate ⇌ CO(2) + D-pantetheine 4'-phosphate  (intracellular)
   Genes: ML0543

10. ATP:pantothenate 4'-phosphotransferase (MNXR5843_i), EC 2.7.1.33, 2.7.1.34
   H(+) + D-pantetheine 4'-phosphate + ADP ⇌ pantetheine + ATP  (intracellular)
   Genes: ML0232 or ML1954

11. ATP:pantetheine-4'-phosphate adenylyltransferase (MNXR4514_i), EC 2.7.7.3
   H(+) + ATP + D-pantetheine 4'-phosphate ⇌ diphosphate(3-) + 3'-dephospho-CoA(2-)  (intracellular)
   Genes: ML1663

12. ATP:dephospho-CoA 3'-phosphotransferase (MNXR1772_i), EC 2.7.1.24
   H(+) + CoA + ADP ⇌ ATP + 3'-dephospho-CoA(2-)  (intracellular)
   Genes: ML1383

13. Dephospho-CoA nucleotidohydrolase (MNXR1773_i), EC 3.6.1.9
   H2O + 3'-dephospho-CoA(2-) ⇌ 2 H(+) + AMP + D-pantetheine 4'-phosphate  (intracellular)
   Genes: ML1663

14. (R)-4'-Phosphopantothenate:L-cysteine ligase (MNXR4401_i), EC 6.3.2.5
   H(+) + diphosphate(3-) + AMP + N-[(R)-4-phosphonatopantothenoyl]-L-cysteinate ⇌ ATP + (R)-4'-phosphopantothenate + L-cysteine zwitterion  (intracellular)
   Genes: ML0543

15. (R)-4'-Phosphopantothenate:L-cysteine ligase (MNXR4400_i), EC 6.3.2.5
   (R)-4'-phosphopantothenate + L-cysteine zwitterion + CTP(3-) ⇌ H(+) + diphosphate(3-) + CMP + N-[(R)-4-phosphonatopantothenoyl]-L-cysteinate  (intracellular)
   Genes: ML0543

16. ATP:pantothenate 4'-phosphotransferase (MNXR15661_i), EC 2.7.1.33
   H(+) + N-[(R)-4-phosphonatopantothenoyl]-L-cysteinate + ADP ⇌ ATP + N-[(R)-pantothenoyl]-L-cysteinate  (intracellular)
   Genes: ML0232 or ML1954

17. ATP:pantothenate 4'-phosphotransferase (MNXR4362_i), EC 2.7.1.33
   H(+) + (R)-4'-phosphopantothenate + ADP ⇌ ATP + (R)-pantothenate  (intracellular)
   Genes: ML0232 or ML1954

18. CoA:apo-[acyl-carrier-protein] pantetheinephosphotransferase (MNXR35618_i), EC 2.7.8.-, 2.7.8.7
   CoA + apo-[acyl-carrier protein] ⇌ adenosine 3',5'-bisphosphate + holo-[acyl-carrier protein]  (intracellular)
   Genes: ML1192